Pathway: Nucleotide metabolism - Tissierella sp. Yu-01
KEGG pathway tis01232
Organism: Tissierella sp. Yu-01 (Prokaryotes > Bacteria > other Bacillota > Tissierella)
Genes are placed on KEGG's reference pathway by orthology. The organism may not use every step.
Class: Pathway map

Guanine ribonucleotide biosynthesis, IMP => GDP,GTP (module M00050, partly present):
1. IMP => Xanthosine 5'-phosphate. IMP + NAD+ + H2O <=> Xanthosine 5'-phosphate + NADH + H+ (R01130, EC 1.1.1.205). Catalysed by IMP dehydrogenase: guaB (P3962_13610).
2. Xanthosine 5'-phosphate => GMP. ATP + Xanthosine 5'-phosphate + Ammonia <=> AMP + Diphosphate + GMP (R01230, EC 6.3.5.2). Catalysed by GMP synthase (glutamine-hydrolysing): guaA (P3962_14060). Alternatively: ATP + Xanthosine 5'-phosphate + L-Glutamine + H2O <=> AMP + Diphosphate + GMP + L-Glutamate (R01231, EC 6.3.5.2). Catalysed by GMP synthase (glutamine-hydrolysing): guaA.
3. GMP <=> GDP. ATP + GMP <=> ADP + GDP (R00332, EC 2.7.4.8). Catalysed by guanylate kinase: gmk (P3962_04450).
4. GDP <=> GTP. Reaction R00330. No gene is listed for this step.

Pyrimidine deoxyribonucleotide biosynthesis, UDP => dTTP (module M00938, partly present):
1. UDP <=> dUDP. dUDP + Thioredoxin disulfide + H2O <=> Thioredoxin + UDP (R02018, EC 1.17.4.1). Catalysed by ribonucleoside-diphosphate reductase alpha chain: P3962_13180.
2. dUDP <=> dUTP. Reaction R02331. No gene is listed for this step.
3. dUTP => dUMP. dUTP + H2O <=> dUMP + Diphosphate (R02100, EC 3.6.1.23). Catalysed by dUTP diphosphatase: dut (P3962_04110).
4. dUMP => dTMP. 5,10-Methylenetetrahydrofolate + dUMP + NADPH + H+ <=> Tetrahydrofolate + dTMP + NADP+ (R06613, EC 2.1.1.148). Catalysed by thymidylate synthase (FAD): thyX (P3962_07935).
5. dTMP => dTDP. ATP + dTMP <=> ADP + dTDP (R02094, EC 2.7.4.9). Catalysed by dTMP kinase: tmk (P3962_12235).
6. dTDP <=> dTTP. Reaction R02093. No gene is listed for this step.

Adenine ribonucleotide degradation, AMP => Urate (module M00958, partly present):
1. AMP => IMP. Reaction R00181. No gene is listed for this step.
2. IMP => Inosine. IMP + H2O <=> Inosine + Orthophosphate (R01126, EC 3.1.3.5). Catalysed by 5'/3'-nucleotidase: surE (P3962_11190); 5'-nucleotidase / UDP-sugar diphosphatase: P3962_12935.
3. From the substrate of step 1: AMP => Adenosine. AMP + H2O <=> Adenosine + Orthophosphate (R00183, EC 3.1.3.5). Catalysed by 5'/3'-nucleotidase: surE; 5'-nucleotidase / UDP-sugar diphosphatase: P3962_12935.
4. Adenosine => Inosine. Adenosine + H2O <=> Inosine + Ammonia (R01560, EC 3.5.4.4). Catalysed by purine-nucleoside/S-methyl-5'-thioadenosine phosphorylase / adenosine deaminase: pgeF (P3962_08790).
5. Inosine <=> Hypoxanthine. Inosine + Orthophosphate <=> Hypoxanthine + alpha-D-Ribose 1-phosphate (R01863, EC 2.4.2.1). Catalysed by purine-nucleoside phosphorylase: P3962_11490; purine-nucleoside phosphorylase: deoD (P3962_13105); purine-nucleoside/S-methyl-5'-thioadenosine phosphorylase / adenosine deaminase: pgeF.
6. Hypoxanthine => Xanthine. Reaction R01768 or R01769. No gene is listed for this step.
7. Xanthine => Urate. Reaction R02103 or R02107. No gene is listed for this step.

Pyrimidine ribonucleotide biosynthesis, UMP => UDP/UTP,CDP/CTP (module M00052, partly present):
1. UMP <=> UDP. ATP + UMP <=> ADP + UDP (R00158, EC 2.7.4.22). Catalysed by uridylate kinase: pyrH (P3962_04200).
2. UDP <=> UTP. Reaction R00156. No gene is listed for this step.
3. UTP => CTP. ATP + UTP + Ammonia <=> ADP + Orthophosphate + CTP (R00571, EC 6.3.4.2). Catalysed by CTP synthase: P3962_13215. Alternatively: ATP + UTP + L-Glutamine + H2O <=> ADP + Orthophosphate + CTP + L-Glutamate (R00573, EC 6.3.4.2). Catalysed by CTP synthase: P3962_13215.
4. CTP <=> CDP. Reaction R00570. No gene is listed for this step.

Guanine ribonucleotide degradation, GMP => Urate (module M00959, partly present):
1. GMP => Guanosine. GMP + H2O <=> Guanosine + Orthophosphate (R01227, EC 3.1.3.5). Catalysed by 5'/3'-nucleotidase: surE; 5'-nucleotidase / UDP-sugar diphosphatase: P3962_12935.
2. Guanosine <=> Guanine. Guanosine + Orthophosphate <=> Guanine + alpha-D-Ribose 1-phosphate (R02147, EC 2.4.2.1). Catalysed by purine-nucleoside phosphorylase: P3962_11490; purine-nucleoside phosphorylase: deoD; purine-nucleoside/S-methyl-5'-thioadenosine phosphorylase / adenosine deaminase: pgeF.
3. Guanine => Xanthine. Guanine + H2O <=> Xanthine + Ammonia (R01676, EC 3.5.4.3). Catalysed by guanine deaminase: guaD (P3962_08900).
4. Xanthine => Urate. Reaction R02103 or R02107. No gene is listed for this step.

Further reactions:
- ADP => dADP. dADP + Thioredoxin disulfide + H2O <=> Thioredoxin + ADP (R02017, EC 1.17.4.1). Catalysed by ribonucleoside-diphosphate reductase alpha chain: P3962_13180.
- GDP => dGDP. dGDP + Thioredoxin disulfide + H2O <=> GDP + Thioredoxin (R02019, EC 1.17.4.1). Catalysed by ribonucleoside-diphosphate reductase alpha chain: P3962_13180.
- CDP => dCDP. dCDP + Thioredoxin disulfide + H2O <=> Thioredoxin + CDP (R02024, EC 1.17.4.1). Catalysed by ribonucleoside-diphosphate reductase alpha chain: P3962_13180.
- AMP <=> ADP. ATP + AMP <=> 2 ADP (R00127, EC 2.7.4.3). Catalysed by adenylate kinase: P3962_07725.
- Adenine <=> AMP. AMP + Diphosphate <=> Adenine + 5-Phospho-alpha-D-ribose 1-diphosphate (R00190, EC 2.4.2.7). Catalysed by adenine phosphoribosyltransferase: P3962_09405.
- Adenine => Hypoxanthine. Adenine + H2O <=> Hypoxanthine + Ammonia (R01244, EC 3.5.4.2). Catalysed by adenine deaminase: ade (P3962_08830), ade (P3962_11260).
- Hypoxanthine => IMP. IMP + Diphosphate <=> Hypoxanthine + 5-Phospho-alpha-D-ribose 1-diphosphate (R01132, EC 2.4.2.8). Catalysed by hypoxanthine phosphoribosyltransferase: hpt (P3962_04930), hpt (P3962_08275).
- dGTP => Deoxyguanosine. dGTP + H2O <=> Deoxyguanosine + Triphosphate (R01856, EC 3.1.5.1). Catalysed by dGTPase: P3962_03130.
- dGMP => Deoxyguanosine. dGMP + H2O <=> Deoxyguanosine + Orthophosphate (R01968, EC 3.1.3.5). Catalysed by 5'/3'-nucleotidase: surE; 5'-nucleotidase / UDP-sugar diphosphatase: P3962_12935.
- Deoxyguanosine <=> Guanine. Deoxyguanosine + Orthophosphate <=> Guanine + 2-Deoxy-D-ribose 1-phosphate (R01969, EC 2.4.2.1). Catalysed by purine-nucleoside phosphorylase: P3962_11490; purine-nucleoside phosphorylase: deoD.
- Guanine => GMP. GMP + Diphosphate <=> Guanine + 5-Phospho-alpha-D-ribose 1-diphosphate (R01229, EC 2.4.2.22, 2.4.2.8). Catalysed by hypoxanthine phosphoribosyltransferase: hpt; xanthine phosphoribosyltransferase: P3962_11990.
- dGMP <=> dGDP. ATP + dGMP <=> ADP + dGDP (R02090, EC 2.7.4.8). Catalysed by guanylate kinase: gmk.
- Uracil => UMP. UMP + Diphosphate <=> Uracil + 5-Phospho-alpha-D-ribose 1-diphosphate (R00966, EC 2.4.2.9). Catalysed by uracil phosphoribosyltransferase: upp (P3962_13300); pyrimidine operon attenuation protein / uracil phosphoribosyltransferase: pyrR (P3962_04470).
- UMP => Uridine. UMP + H2O <=> Uridine + Orthophosphate (R00963, EC 3.1.3.5). Catalysed by 5'/3'-nucleotidase: surE; 5'-nucleotidase / UDP-sugar diphosphatase: P3962_12935.
- Uridine => UMP. ATP + Uridine <=> ADP + UMP (R00964, EC 2.7.1.48). Catalysed by uridine kinase: P3962_02150, udk (P3962_03680), P3962_08075.
- Uridine => UMP. GTP + Uridine <=> GDP + UMP (R00968, EC 2.7.1.48). Catalysed by uridine kinase: P3962_02150, udk, P3962_08075.
- Uridine <=> Uracil. Uridine + Orthophosphate <=> Uracil + alpha-D-Ribose 1-phosphate (R01876, EC 2.4.2.2). Catalysed by pyrimidine-nucleoside phosphorylase: P3962_03875.
- CMP => Cytidine. CMP + H2O <=> Cytidine + Orthophosphate (R00511, EC 3.1.3.5). Catalysed by 5'/3'-nucleotidase: surE; 5'-nucleotidase / UDP-sugar diphosphatase: P3962_12935.
- Cytidine => CMP. ATP + Cytidine <=> ADP + CMP (R00513, EC 2.7.1.48). Catalysed by uridine kinase: P3962_02150, udk, P3962_08075.
- CMP <=> CDP. ATP + CMP <=> ADP + CDP (R00512, EC 2.7.4.25). Catalysed by CMP/dCMP kinase: cmk (P3962_03950).
- Cytidine => CMP. GTP + Cytidine <=> GDP + CMP (R00517, EC 2.7.1.48). Catalysed by uridine kinase: P3962_02150, udk, P3962_08075.
- Cytidine => Uridine. Cytidine + H2O <=> Uridine + Ammonia (R01878, EC 3.5.4.5). Catalysed by cytidine deaminase: P3962_03095.
- Cytidine <=> Cytosine. Cytidine + Orthophosphate <=> Cytosine + alpha-D-Ribose 1-phosphate (R02296, EC 2.4.2.2). Catalysed by pyrimidine-nucleoside phosphorylase: P3962_03875.
- dCMP => dUMP. dCMP + H2O <=> dUMP + Ammonia (R01663, EC 3.5.4.12). Catalysed by dCMP deaminase: P3962_08930.
- dUMP => dUDP. ATP + dUMP <=> ADP + dUDP (R02098, EC 2.7.4.9). Catalysed by dTMP kinase: tmk.
- dUMP => Deoxyuridine. dUMP + H2O <=> Deoxyuridine + Orthophosphate (R02102, EC 3.1.3.5). Catalysed by 5'/3'-nucleotidase: surE; 5'-nucleotidase / UDP-sugar diphosphatase: P3962_12935.
- Deoxyuridine => dUMP. ATP + Deoxyuridine <=> ADP + dUMP (R02099, EC 2.7.1.21). Catalysed by thymidine kinase: P3962_06710.
- dCMP => Deoxycytidine. dCMP + H2O <=> Deoxycytidine + Orthophosphate (R01664, EC 3.1.3.5). Catalysed by 5'/3'-nucleotidase: surE; 5'-nucleotidase / UDP-sugar diphosphatase: P3962_12935.
- dCMP <=> dCDP. ATP + dCMP <=> ADP + dCDP (R01665, EC 2.7.4.25). Catalysed by CMP/dCMP kinase: cmk.
- Deoxycytidine => Deoxyuridine. Deoxycytidine + H2O <=> Deoxyuridine + Ammonia (R02485, EC 3.5.4.5). Catalysed by cytidine deaminase: P3962_03095.
- dTMP => Thymidine. dTMP + H2O <=> Thymidine + Orthophosphate (R01569, EC 3.1.3.5). Catalysed by 5'/3'-nucleotidase: surE; 5'-nucleotidase / UDP-sugar diphosphatase: P3962_12935.
- Thymidine => dTMP. ATP + Thymidine <=> ADP + dTMP (R01567, EC 2.7.1.21). Catalysed by thymidine kinase: P3962_06710.
- Thymidine <=> Thymine. Thymidine + Orthophosphate <=> Thymine + 2-Deoxy-D-ribose 1-phosphate (R01570, EC 2.4.2.2). Catalysed by pyrimidine-nucleoside phosphorylase: P3962_03875.
- dTTP => dTMP. dTTP + H2O <=> dTMP + Diphosphate (R11323, EC 3.6.1.-). Catalysed by nucleoside triphosphate pyrophosphatase: P3962_02740.
- Adenosine <=> Adenine. Adenosine + Orthophosphate <=> Adenine + alpha-D-Ribose 1-phosphate (R01561, EC 2.4.2.1). Catalysed by purine-nucleoside phosphorylase: P3962_11490; purine-nucleoside phosphorylase: deoD; purine-nucleoside/S-methyl-5'-thioadenosine phosphorylase / adenosine deaminase: pgeF.
- Xanthine => Xanthosine 5'-phosphate. Xanthosine 5'-phosphate + Diphosphate <=> Xanthine + 5-Phospho-alpha-D-ribose 1-diphosphate (R02142, EC 2.4.2.22, 2.4.2.8). Catalysed by hypoxanthine phosphoribosyltransferase: hpt; xanthine phosphoribosyltransferase: P3962_11990.
- Xanthosine 5'-phosphate => Xanthosine. Xanthosine 5'-phosphate + H2O <=> Xanthosine + Orthophosphate (R02719, EC 3.1.3.5). Catalysed by 5'/3'-nucleotidase: surE; 5'-nucleotidase / UDP-sugar diphosphatase: P3962_12935.
- Xanthosine <=> Xanthine. Xanthosine + Orthophosphate <=> Xanthine + alpha-D-Ribose 1-phosphate (R02297, EC 2.4.2.1). Catalysed by purine-nucleoside phosphorylase: P3962_11490; purine-nucleoside phosphorylase: deoD.
- ATP => dATP. ATP + Formate <=> dATP + CO2 + H2O (R11634, EC 1.1.98.6). Catalysed by ribonucleoside-triphosphate reductase (formate): P3962_02075.
- GTP => dGTP. GTP + Formate <=> dGTP + CO2 + H2O (R11633, EC 1.1.98.6). Catalysed by ribonucleoside-triphosphate reductase (formate): P3962_02075.
- UTP => UMP. UTP + H2O <=> UMP + Diphosphate (R00662, EC 3.6.1.-). Catalysed by nucleoside triphosphate pyrophosphatase: P3962_02740.
- UTP => dUTP. UTP + Formate <=> dUTP + CO2 + H2O (R11635, EC 1.1.98.6). Catalysed by ribonucleoside-triphosphate reductase (formate): P3962_02075.
- CTP => CMP. CTP + H2O <=> CMP + Diphosphate (R00515, EC 3.6.1.-). Catalysed by nucleoside triphosphate pyrophosphatase: P3962_02740.
- CTP => dCTP. CTP + Formate <=> dCTP + CO2 + H2O (R11636, EC 1.1.98.6). Catalysed by ribonucleoside-triphosphate reductase (formate): P3962_02075.
- XTP => Xanthosine 5'-phosphate. XTP + H2O <=> Xanthosine 5'-phosphate + Diphosphate (R02720, EC 3.6.1.66). Catalysed by XTP/dITP diphosphohydrolase: rdgB (P3962_14535).
- dITP => 2'-Deoxyinosine 5'-phosphate. dITP + H2O <=> 2'-Deoxyinosine 5'-phosphate + Diphosphate (R03531, EC 3.6.1.66). Catalysed by XTP/dITP diphosphohydrolase: rdgB.
- 2'-Deoxyinosine 5'-phosphate => Deoxyinosine. 2'-Deoxyinosine 5'-phosphate + H2O <=> Deoxyinosine + Orthophosphate (R12958, EC 3.1.3.5). Catalysed by 5'/3'-nucleotidase: surE; 5'-nucleotidase / UDP-sugar diphosphatase: P3962_12935.
- Deoxyinosine <=> Hypoxanthine. Deoxyinosine + Orthophosphate <=> Hypoxanthine + 2-Deoxy-D-ribose 1-phosphate (R02748, EC 2.4.2.1). Catalysed by purine-nucleoside phosphorylase: P3962_11490; purine-nucleoside phosphorylase: deoD.
- dAMP <=> dADP. ATP + dAMP <=> ADP + dADP (R01547, EC 2.7.4.3). Catalysed by adenylate kinase: P3962_07725.
- dAMP => Deoxyadenosine. dAMP + H2O <=> Deoxyadenosine + Orthophosphate (R02088, EC 3.1.3.5). Catalysed by 5'/3'-nucleotidase: surE; 5'-nucleotidase / UDP-sugar diphosphatase: P3962_12935.
- Deoxyadenosine <=> Adenine. Deoxyadenosine + Orthophosphate <=> Adenine + 2-Deoxy-D-ribose 1-phosphate (R02557, EC 2.4.2.1). Catalysed by purine-nucleoside phosphorylase: P3962_11490; purine-nucleoside phosphorylase: deoD.
